# Biotin metabolism - Lactococcus lactis subsp. lactis KLDS 4.0325
KEGG pathway lld00780
Organism: Lactococcus lactis subsp. lactis KLDS 4.0325 (Prokaryotes > Bacteria > Bacilli > Lactococcus)
Derived from the reference map by orthology, which does not show that the pathway is active here.
Class: Metabolism > Metabolism of cofactors and vitamins

Biotin (vitamin H or vitamin B7) is the essential cofactor of biotin-dependent carboxylases, such as pyruvate carboxylase and acetyl-CoA carboxylase. Mammals cannot synthesize biotin, while in bacteria, fungi, and plants it is synthesized from pimelate thioester through different pathways. In E. coli and many organisms, pimelate thioester is derived from malonyl-ACP. The pathway starts with the methylation to malonyl-ACP methyl ester, followed by the fatty acid chain elongation cycle to form pimeloyl-ACP methyl ester, which is then demethylated to form pimeloyl-ACP. Pimeloyl-ACP is converted to biotin through the final four steps in the biotin bicyclic ring assembly, which are conserved among biotin-producing organisms. In B. subtilis, biotin is derived from pimeloyl-ACP formed by oxidative cleavage of long-chain acyl-ACPs. Some bacteria synthesize biotin from pimeloyl-CoA derived from pimelate. Biotin is covalently attached to biotin-dependent carboxylase by biotin protein ligase, also known as holocarboxylase synthase in mammals, to form an active holocarboxylase. After degradation of the biotinylated carboxylase into biocytin, it is further degraded by biotinidase to release free biotin, which is recycled in holocarboxylase synthesis. Biotin is catabolized by beta-oxidation of the valeric acid side chain or oxidation of sulfur in the heterocyclic ring.

Pimeloyl-ACP biosynthesis, BioC-BioH pathway, malonyl-ACP => pimeloyl-ACP (module M00572, partly present):
(1) Malonyl-[acyl-carrier protein] => Malonyl-[acp] methyl ester. Reaction R09543. No gene is listed for this step.
(2) Malonyl-[acp] methyl ester => 3-Ketoglutaryl-[acp] methyl ester. Malonyl-[acp] methyl ester + Malonyl-[acyl-carrier protein] <=> 3-Ketoglutaryl-[acp] methyl ester + CO2 + Acyl-carrier protein (R10115, EC 2.3.1.179). Catalysed by 3-oxoacyl-[acyl-carrier-protein] synthase II: fabF (P620_04250), P620_06385.
(3) 3-Ketoglutaryl-[acp] methyl ester => 3-Hydroxyglutaryl-[acp] methyl ester. 3-Ketoglutaryl-[acp] methyl ester + NADPH + H+ <=> 3-Hydroxyglutaryl-[acp] methyl ester + NADP+ (R10116, EC 1.1.1.100). Catalysed by 3-oxoacyl-[acyl-carrier protein] reductase: P620_10100, fabG (P620_04245), P620_04345.
(4) 3-Hydroxyglutaryl-[acp] methyl ester => Enoylglutaryl-[acp] methyl ester. 3-Hydroxyglutaryl-[acp] methyl ester <=> Enoylglutaryl-[acp] methyl ester + H2O (R10117, EC 4.2.1.59). Catalysed by 3-hydroxyacyl-[acyl-carrier-protein] dehydratase: fabZ (P620_04260), fabZ (P620_03240).
(5) Enoylglutaryl-[acp] methyl ester => Glutaryl-[acp] methyl ester. Enoylglutaryl-[acp] methyl ester + NADPH + H+ <=> Glutaryl-[acp] methyl ester + NADP+ (R10118, EC 1.3.1.10). Catalysed by enoyl-[acyl-carrier protein] reductase I: P620_03245.
(6) Glutaryl-[acp] methyl ester => 3-Ketopimeloyl-[acp] methyl ester. Glutaryl-[acp] methyl ester + Malonyl-[acyl-carrier protein] <=> 3-Ketopimeloyl-[acp] methyl ester + CO2 + Acyl-carrier protein (R10119, EC 2.3.1.179). Catalysed by 3-oxoacyl-[acyl-carrier-protein] synthase II: fabF, P620_06385.
(7) 3-Ketopimeloyl-[acp] methyl ester => 3-Hydroxypimeloyl-[acp] methyl ester. 3-Ketopimeloyl-[acp] methyl ester + NADPH + H+ <=> 3-Hydroxypimeloyl-[acp] methyl ester + NADP+ (R10120, EC 1.1.1.100). Catalysed by 3-oxoacyl-[acyl-carrier protein] reductase: P620_10100, fabG, P620_04345.
(8) 3-Hydroxypimeloyl-[acp] methyl ester => Enoylpimeloyl-[acp] methyl ester. 3-Hydroxypimeloyl-[acp] methyl ester <=> Enoylpimeloyl-[acp] methyl ester + H2O (R10121, EC 4.2.1.59). Catalysed by 3-hydroxyacyl-[acyl-carrier-protein] dehydratase: fabZ.
(9) Enoylpimeloyl-[acp] methyl ester => Pimeloyl-[acyl-carrier protein] methyl ester. Enoylpimeloyl-[acp] methyl ester + NADPH + H+ <=> Pimeloyl-[acyl-carrier protein] methyl ester + NADP+ (R10122, EC 1.3.1.10). Catalysed by enoyl-[acyl-carrier protein] reductase I: P620_03245.
(10) Pimeloyl-[acyl-carrier protein] methyl ester => Pimeloyl-[acyl-carrier protein]. Reaction R09725. No gene is listed for this step.

Further reactions:
  Biotin => Biotinyl-5'-AMP. ATP + Biotin <=> Diphosphate + Biotinyl-5'-AMP (R01074, EC 6.3.4.15). Catalysed by BirA family transcriptional regulator, biotin operon repressor / biotin---[acetyl-CoA-carboxylase] ligase: P620_10070, P620_11065.
  Biotinyl-5'-AMP => Holo-[carboxylase]. Biotinyl-5'-AMP + Apo-[carboxylase] <=> AMP + Holo-[carboxylase] (R05145, EC 6.3.4.15). Catalysed by BirA family transcriptional regulator, biotin operon repressor / biotin---[acetyl-CoA-carboxylase] ligase: P620_10070, P620_11065.
